One subsystem of SRR9220361.asm1 (Gibbons-Lab/2021_microbiome_course_data), a genome-scale metabolic model of an organism or community that the file does not name: 55 reactions and 55 genes.
The model file names no subsystems; reactions are grouped by the subsystem or pathway that their identifiers have in BiGG, VMH, KEGG or MetaCyc, so a group may be only a fragment of its pathway.

reaction | equation | compartment | EC | gene rule | PMID
Assumed Passive Diffusion into Extracellular Space | (R)-Propane-1,2-diol [cytosol] ⇌ (R)-Propane-1,2-diol [extracellular space] | several | - | - | -
L arabinitol transport via passive diffusion | L Arabinitol [extracellular space] ⇌ L Arabinitol [cytosol] | several | - | - | -
4 aminobutyrate reversible transport in via proton symport | 4-Aminobutanoate [extracellular space] + H+ [extracellular space] → 4-Aminobutanoate [cytosol] + H+ [cytosol] | several | - | k141_163_46 | -
Acetaldehyde reversible transport | Acetaldehyde [extracellular space] ⇌ Acetaldehyde [cytosol] | several | - | none (spontaneous) | -
N-acetyl-D-mannosamine transport via PTS | N-Acetyl-D-mannosamine [extracellular space] + Phosphoenolpyruvate [cytosol] → N-Acetyl-D-mannosamine 6-phosphate [cytosol] + Pyruvate [cytosol] | several | - | k141_163_5 or (k141_149_53 and k141_149_54) | -
N-acetylneuraminate proton symport | N-Acetylneuraminate [extracellular space] + H+ [extracellular space] → N-Acetylneuraminate [cytosol] + H+ [cytosol] | several | - | k141_49_101 | -
L alanine reversible transport via proton symport | L-Alanine [extracellular space] + H+ [extracellular space] → L-Alanine [cytosol] + H+ [cytosol] | several | - | k141_81_47 | -
Alanine-Sodium symporter | L-Alanine [extracellular space] + Sodium [extracellular space] → L-Alanine [cytosol] + Sodium [cytosol] | several | - | k141_206_8 or k141_81_47 | -
L arganine reversible transport via proton symport | L-Arginine [extracellular space] + H+ [extracellular space] → L-Arginine [cytosol] + H+ [cytosol] | several | - | k141_206_8 | -
ARGtiDF | L-Arginine [extracellular space] ⇌ L-Arginine [cytosol] | several | - | k141_206_8 | -
Benzoate transport (diffusion) | Benzoate [extracellular space] ⇌ Benzoate [cytosol] | several | - | none (spontaneous) | -
CAATPS | ATP [cytosol] + 2 Calcium [cytosol] + H2O [cytosol] → ADP [cytosol] + 2 Calcium [extracellular space] + H+ [extracellular space] + Phosphate [cytosol] | several | - | k141_49_75 | -
Citrate reversible transport via symport | Citrate [extracellular space] + H+ [extracellular space] → Citrate [cytosol] + H+ [cytosol] | several | - | k141_174_12 or k141_58_36 | -
Citrate transport via sodium symport | Citrate [extracellular space] + Sodium [extracellular space] → Citrate [cytosol] + Sodium [cytosol] | several | - | k141_174_12 | -
CO2 transporter via diffusion | CO2 [extracellular space] ⇌ CO2 [cytosol] | several | - | k141_194_82 (can also be spontaneous) | -
L cysteine reversible transport via proton symport | L-Cysteine [extracellular space] + H+ [extracellular space] → L-Cysteine [cytosol] + H+ [cytosol] | several | - | k141_171_35 | -
Cytidine transport in via sodium symport | Cytidine [extracellular space] + Sodium [extracellular space] → Cytidine [cytosol] + Sodium [cytosol] | several | - | k141_133_32 | -
Deoxyadenosine transport in via proton symport | Deoxyadenosine [extracellular space] + H+ [extracellular space] → Deoxyadenosine [cytosol] + H+ [cytosol] | several | - | k141_133_32 | -
Deoxycytidine transport in via proton symport | Deoxycytidine [extracellular space] + H+ [extracellular space] → Deoxycytidine [cytosol] + H+ [cytosol] | several | - | k141_133_32 | -
Deoxyguanosine transport in via proton symport | Deoxyguanosine [extracellular space] + H+ [extracellular space] → Deoxyguanosine [cytosol] + H+ [cytosol] | several | - | k141_133_32 | -
Deoxyinosine transport in via proton symport | Deoxyinosine [extracellular space] + H+ [extracellular space] → Deoxyinosine [cytosol] + H+ [cytosol] | several | - | k141_133_32 | -
Deoxyribose transport via ABC system | ATP [cytosol] + Deoxyribose [extracellular space] + H2O [cytosol] → ADP [cytosol] + Deoxyribose [cytosol] + H+ [cytosol] + Phosphate [cytosol] | several | - | k141_206_32 or (k141_16_19 and k141_206_32 and k141_49_102) | -
Deoxyuridine transport in via proton symport | Deoxyuridine [extracellular space] + H+ [extracellular space] → Deoxyuridine [cytosol] + H+ [cytosol] | several | - | k141_133_32 | -
Ethanolamine transport via diffusion  extracellular | Ethanolamine [extracellular space] ⇌ Ethanolamine [cytosol] | several | - | - | -
Iron  II  transport | Fe2+ [extracellular space] → Fe2+ [cytosol] | several | - | k141_125_41 or k141_127_21 or k141_194_67 or k141_194_72 or k141_194_73 or k141_204_22 | -
Formate transport via diffusion | Formate [cytosol] → Formate [extracellular space] | several | - | k141_196_70 | -
Fructose transport via PEP:Pyr PTS (f6p generating) | D-Fructose [extracellular space] + Phosphoenolpyruvate [cytosol] → D-Fructose 6-phosphate [cytosol] + Pyruvate [cytosol] | several | - | k141_87_15 or (k141_125_25 and k141_87_15) or (k141_127_8 and k141_127_9) or (k141_21_4 and k141_21_5) or (k141_112_8 and k141_94_10 and k141_94_9) or (k141_125_25 and k141_125_27 and k141_94_9) or (k141_94_10 and k141_94_8 and k141_94_9) or (k141_112_7 and k141_125_24 and k141_94_10 and k141_94_9) | -
Glyceraldehyde facilitated diffusion | D-Glyceraldehyde [extracellular space] ⇌ D-Glyceraldehyde [cytosol] | several | - | k141_194_82 or k141_62_4 | -
Glycerol transport via channel | Glycerol [cytosol] ⇌ Glycerol [extracellular space] | several | - | k141_194_82 or k141_196_61 or k141_62_4 | -
Glycine reversible transport via proton symport | Glycine [extracellular space] + H+ [extracellular space] → Glycine [cytosol] + H+ [cytosol] | several | - | k141_7_16 or k141_81_47 | -
Guanine reversible transport via proton symport | Guanine [extracellular space] + H+ [extracellular space] → Guanine [cytosol] + H+ [cytosol] | several | - | k141_124_11 or k141_19_6 | -
H2O transport via diffusion | H2O [extracellular space] ⇌ H2O [cytosol] | several | - | k141_194_82 or k141_62_4 (can also be spontaneous) | -
Hypoxanthine reversible transport via proton symport | H+ [extracellular space] + Hypoxanthine [extracellular space] → H+ [cytosol] + Hypoxanthine [cytosol] | several | - | k141_124_11 or k141_19_6 | -
Potassium reversible transport  via proton symport | H+ [extracellular space] + Potassium [extracellular space] → H+ [cytosol] + Potassium [cytosol] | several | - | k141_95_33 or (k141_206_48 and k141_35_6) or (k141_35_6 and k141_95_33) | -
LYStiDF | L-Lysine [extracellular space] ⇌ L-Lysine [cytosol] | several | - | k141_206_8 | -
Maltotetraose transport via ABC system | ATP [cytosol] + H2O [cytosol] + Maltotetraose [extracellular space] → ADP [cytosol] + H+ [cytosol] + Maltotetraose [cytosol] + Phosphate [cytosol] | several | 3.6.3 | k141_130_20 | -
Maltose transport in via proton symport | H+ [extracellular space] + Maltose [extracellular space] → H+ [cytosol] + Maltose [cytosol] | several | - | k141_49_101 | -
D mannose transport in via proton symport | H+ [extracellular space] + D-Mannose [extracellular space] → H+ [cytosol] + D-Mannose [cytosol] | several | - | k141_49_101 | -
Sodium proton antiporter  HNA is 11 | H+ [extracellular space] + Sodium [cytosol] → H+ [cytosol] + Sodium [extracellular space] | several | - | k141_163_45 or k141_49_39 or k141_99_26 | -
Ammonia reversible transport | Ammonium [extracellular space] ⇌ Ammonium [cytosol] | several | - | k141_62_4 | -
NO transport (diffusion) | Nitric oxide [extracellular space] ⇌ Nitric oxide [cytosol] | several | - | - | -
Octadecenoate  n C181  transport in via uniport | Octadecenoate (n-C18:1) [extracellular space] ⇌ Octadecenoate (n-C18:1) [cytosol] | several | - | - | -
Phenylacetaldehyde transport  extracellular | Phenylacetaldehyde [cytosol] ⇌ Phenylacetaldehyde [extracellular space] | several | - | - | -
Heme transport | Protoheme [extracellular space] ⇌ Protoheme [cytosol] | several | - | k141_99_24 | -
L proline reversible transport via proton symport | H+ [extracellular space] + L-Proline [extracellular space] → H+ [cytosol] + L-Proline [cytosol] | several | - | k141_81_47 | -
Spermidine transport in via proton antiport | H+ [extracellular space] + Spermidine [cytosol] → H+ [cytosol] + Spermidine [extracellular space] | several | - | k141_186_16 | -
Succinate transport via proton symport | H+ [extracellular space] + Succinate [extracellular space] → H+ [cytosol] + Succinate [cytosol] | several | - | k141_171_35 | -
Sucrose transport in via proton symport | H+ [extracellular space] + Sucrose [extracellular space] → H+ [cytosol] + Sucrose [cytosol] | several | - | k141_49_101 | -
Thymidine transport in via sodium symport | Sodium [extracellular space] + Thymidine [extracellular space] → Sodium [cytosol] + Thymidine [cytosol] | several | - | k141_133_32 | -
Uracil transport via facilated diffusion | Uracil [extracellular space] ⇌ Uracil [cytosol] | several | - | k141_204_12 | -
Urea transport via facilitate diffusion | Urea [extracellular space] ⇌ Urea [cytosol] | several | - | k141_194_82 or k141_62_4 | -
Uridine transport in via proton symport | H+ [extracellular space] + Uridine [extracellular space] → H+ [cytosol] + Uridine [cytosol] | several | - | k141_133_32 | -
D xylose reversible transport | D-Xylose [extracellular space] ⇌ D-Xylose [cytosol] | several | - | k141_125_25 and k141_137_16 and k141_137_17 and k141_137_18 | -
Ornithine transport via diffusion | Ornithine [extracellular space] ⇌ Ornithine [cytosol] | several | - | k141_206_8 | -
Putrescine/ornithine antiporter | Ornithine [cytosol] + Putrescine [extracellular space] ⇌ Ornithine [extracellular space] + Putrescine [cytosol] | several | - | k141_204_32 | -

Subsystem: Transport, extracellular